One subsystem of SRR9275310.asm1 (Gibbons-Lab/2021_microbiome_course_data), a genome-scale metabolic model of an organism or community that the file does not name: 6 reactions and 6 genes.
The model file names no subsystems; reactions are grouped by the subsystem or pathway that their identifiers have in BiGG, VMH, KEGG or MetaCyc, so a group may be only a fragment of its pathway.

1. Se-Adenosylselenohomocysteine hydrolase, EC 3.3.1.1
   H2O + Se-Adenosylselenohomocysteine => Adenosine + Selenohomocysteine  (cytosol)
   Genes: k141_616_36

2. Se-Adenosylselenohomocysteine hydrolase, EC 3.3.1.1
   H2O + Se-Adenosylselenohomocysteine <=> Adenosine + Selenohomocysteine  (cytosol)
   Genes: k141_616_36

3. Selenate adenylyltransferase, EC 2.7.7.4
   ATP + H+ + Selenate => Adenylylselenate + Diphosphate  (cytosol)
   Genes: k141_1270_28 or (k141_1270_26 and k141_1270_27)

4. Adenylyl-selenate kinase, EC 2.7.1.25
   Adenylylselenate + ATP => 3'-Phosphoadenylylselenate + ADP + H+  (cytosol)
   Genes: k141_1270_28 or (k141_1270_26 and k141_1270_27)

5. O3-Acetyl-L-serine acetate-lyase (adding hydrogen sulfide), cytosol, EC 2.5.1.47
   O-Acetyl-L-serine + Selenide => Acetate + Selenocysteine  (cytosol)
   Genes: k141_1232_7

6. Selenocysteine lyase (nadph)
   NADPH + Selenocysteine => L-Alanine + NADP+ + Selenide  (cytosol)
   Genes: k141_756_18

Genes: k141_1232_7, k141_1270_28, k141_1270_26, k141_1270_27, k141_616_36, k141_756_18

Subsystem: Selenoamino acid metabolism